Lactobacillus plantarum strain RI-266 (Tjmoutinho/Lactobacillus): genome-scale metabolic model of Lactiplantibacillus plantarum
File 1590.371.xml in the GitHub repository Tjmoutinho/Lactobacillus.

The model has 1134 reactions, 1173 metabolites and 697 genes. Metabolites by compartment: cytosol 1071, extracellular 102.
The model file names no subsystems; reactions are grouped by the subsystem or pathway that their identifiers have in BiGG, VMH, KEGG or MetaCyc, so a group may be only a fragment of its pathway.

Subsystems (reactions, genes):
- Reactions with no subsystem: 289, 254
- Transport: 108, 122
- Exchange and demand reactions: 103, 0
- Purine metabolism: 46, 44
- Pyrimidine metabolism: 42, 44
- Glycolysis / Gluconeogenesis: 22, 45
- Arginine and proline metabolism: 22, 20
- Glycine, serine and threonine metabolism: 21, 28
- Fatty acid biosynthesis: 18, 5
- Cysteine and methionine metabolism: 17, 19
- Porphyrin and chlorophyll metabolism: 17, 4
- Galactose metabolism: 16, 22
- Phenylalanine, tyrosine and tryptophan biosynthesis: 16, 15
- Pentose phosphate pathway: 16, 22
- Histidine metabolism: 15, 15
- Amino sugar and nucleotide sugar metabolism: 15, 18
- Alanine, aspartate and glutamate metabolism: 14, 22
- Pentose and glucuronate interconversions: 13, 19
- Pantothenate and CoA biosynthesis: 11, 8
- One carbon pool by folate: 11, 7
- Folate biosynthesis: 10, 8
- Starch and sucrose metabolism: 10, 17
- Glycerophospholipid metabolism: 10, 10
- Terpenoid backbone biosynthesis: 9, 13
- Pyruvate metabolism: 9, 19
- Fructose and mannose metabolism: 9, 12
- Propanoate metabolism: 8, 14
- Riboflavin metabolism: 8, 6
- Thiamine metabolism: 8, 7
- Glyoxylate and dicarboxylate metabolism: 8, 7
- Nicotinate and nicotinamide metabolism: 8, 9
- Peptidoglycan biosynthesis: 7, 5
- Streptomycin biosynthesis: 7, 10
- Lysine biosynthesis: 7, 4
- Vitamin B6 metabolism: 7, 4
- Naphthalene degradation: 7, 6
- Ubiquinone and other terpenoid-quinone biosynthesis: 7, 8
- Primary bile acid biosynthesis: 6, 5
- Anthocyanin biosynthesis: 6, 1
- Glutathione metabolism: 5, 5
- Sphingolipid metabolism: 5, 4
- beta-Alanine metabolism: 4, 4
- Atrazine degradation: 4, 3
- Steroid biosynthesis: 4, 1
- Retinol metabolism: 4, 6
- Carbon fixation in photosynthetic organisms: 4, 7
- Tryptophan metabolism: 4, 3
- Glycerolipid metabolism: 4, 9
- Methane metabolism: 3, 5
- Phenylalanine metabolism: 3, 4
- Citrate cycle (TCA cycle): 3, 2
- Phosphonate and phosphinate metabolism: 3, 3
- Taurine and hypotaurine metabolism: 3, 5
- Geraniol degradation: 3, 1
- Lysine degradation: 3, 2
- Aminobenzoate degradation: 3, 2
- Valine, leucine and isoleucine degradation: 3, 1
- superpathway of chorismate metabolism: 3, 2
- Drug metabolism - cytochrome P450: 3, 5
- D-Glutamine and D-glutamate metabolism: 3, 3
- Limonene and pinene degradation: 2, 1
- Ascorbate and aldarate metabolism: 2, 4
- Inositol phosphate metabolism: 2, 1
- Arachidonic acid metabolism: 2, 1
- Ether lipid metabolism: 2, 1
- Polycyclic aromatic hydrocarbon degradation: 2, 1
- Chloroalkane and chloroalkene degradation: 2, 5
- Fatty Acid Degradation: 2, 5
- D-Alanine metabolism: 2, 2
- Carotenoid biosynthesis: 2, 2
- Glycosphingolipid biosynthesis - ganglio series: 2, 2
- Benzoate degradation: 2, 1
- Zeatin biosynthesis: 2, 1
- Drug metabolism - other enzymes: 2, 2
- Tyrosine metabolism: 2, 10
- Biosynthesis of siderophore group nonribosomal peptides: 1, 1
- S-adenosyl-L-methionine cycle I: 1, 1
- superpathway of purines degradation in plants: 1, 1
- homospermidine biosynthesis: 1, 1
- (aminomethyl)phosphonate degradation: 1, 1
- Tropane, piperidine and pyridine alkaloid biosynthesis: 1, 1
- 2-deoxy-D-glucose 6-phosphate degradation: 1, 1
- pyruvate fermentation to opines: 1, 1
- L-proline biosynthesis II (from arginine): 1, 4
- poly(ribitol phosphate) wall teichoic acid biosynthesis I (B. subtilis): 1, 1
- fructan biosynthesis: 1, 2
- glycerol degradation I: 1, 5
- citrate lyase activation: 1, 1
- Clavulanic acid biosynthesis: 1, 2
- Synthesis and degradation of ketone bodies: 1, 1
- Lipoic acid metabolism: 1, 2
- succinoglycan biosynthesis: 1, 3
- Flavone and flavonol biosynthesis: 1, 2
- Butanoate metabolism: 1, 1
- rubber biosynthesis: 1, 1
- Nitrogen metabolism: 1, 1
- sophoraflavanone G biosynthesis: 1, 1
- galactitol degradation: 1, 1
- glycerol degradation V: 1, 4
- heterolactic fermentation: 1, 2
- ATP biosynthesis: 1, 4
- Lipopolysaccharide biosynthesis: 1, 1
- superpathway of methylglyoxal degradation: 1, 2
- aerobic respiration I (cytochrome c): 1, 1
- dibenzothiophene desulfurization: 1, 3
- lactose degradation II: 1, 1
- Cyanoamino acid metabolism: 1, 1
- ophiobolin F biosynthesis: 1, 3
- Metabolism of xenobiotics by cytochrome P450: 1, 5
- L-methionine salvage from L-homocysteine: 1, 1
- L-lysine biosynthesis V: 1, 1
- Sesquiterpenoid and triterpenoid biosynthesis: 1, 1
- superpathway of cytosolic glycolysis (plants), pyruvate dehydrogenase and TCA cycle: 1, 1
- Styrene degradation: 1, 1
- C5-Branched dibasic acid metabolism: 1, 1
- sedoheptulose bisphosphate bypass: 1, 3
- pentose phosphate pathway (oxidative branch) I: 1, 1
- superpathway of pentose and pentitol degradation: 1, 2
- superpathway of ergosterol biosynthesis I: 1, 0
- L-isoleucine degradation I: 1, 0
- L-leucine degradation I: 1, 0
- enterobacterial common antigen biosynthesis: 1, 0

Biomass reaction GramPositiveBiomass auto biomass: 41.2914 ATP + 0.00793966 NAD + 0.00793966 NADP + 0.00793966 CoA + 0.00793966 FAD + 0.00793966 Pyridoxal phosphate + 0.00793966 S-Adenosyl-L-methionine + 0.261005 L-Glutamate + 0.00793966 Heme + 0.00793966 Mn2+ + 0.409331 Glycine + 0.00793966 Zn2+ + 0.267561 L-Alanine + 0.0424026 GTP + 0.323695 L-Lysine + 0.148326 L-Aspartate + 0.00793966 GSH + 0.00793966 Sulfate + 0.193398 L-Arginine + 0.0261242 CTP + 0.261005 L-Glutamine + 0.216753 L-Serine + 0.00793966 TPP + 0.00793966 Cu2+ + 0.113498 L-Methionine + 0.0282247 UTP + 0.00793966 Ca2+ + 0.0544956 L-Tryptophan + 0.176189 L-Phenylalanine + 41.257 H+ + 0.11104 L-Tyrosine + 0.056954 L-Cysteine + 0.00793966 Tetrahydrofolate + 0.00793966 Cl- + 0.34746 L-Leucine + 0.0149909 dATP + 0.00793966 Putrescine + 0.0819482 L-Histidine + 0.161028 L-Proline + 0.148326 L-Asparagine + 0.00793966 Co2+ + 0.307716 L-Valine + 0.186842 L-Threonine + 0.00793966 Calomide + 0.00793966 10-Formyltetrahydrofolate + 0.00793966 K+ + 0.00793966 Riboflavin + 0.0118841 dGTP + 0.00793966 Mg + 0.00793966 Spermidine + 0.270429 L-Isoleucine + 0.00793966 5-Methyltetrahydrofolate + 0.0118841 dCTP + 0.0149909 TTP + 0.00793966 Siroheme + 0.00180606 Bactoprenyl diphosphate + 0.00793966 Fe2+ + 0.00793966 fe3 + 0.00180606 tcam + 0.00793966 ACP + 0.00793966 2-Demethylmenaquinone 8 + 0.00793966 Menaquinone 8 + 0.00858713 phosphatidylethanolamine dioctadecanoyl + 0.00858713 Phosphatidylglycerol dioctadecanoyl + 0.00793966 Ubiquinone-8 + 0.00180606 Peptidoglycan polymer (n subunits) + 0.00180606 glycerol teichoic acid (n=45), linked, unsubstituted + 0.00180606 glycerol teichoic acid (n=45), linked, D-ala substituted + 0.00180606 glycerol teichoic acid (n=45), linked, glucose substituted + 0.00858713 Diisoheptadecanoylphosphatidylethanolamine + 0.00858713 Dianteisoheptadecanoylphosphatidylethanolamine + 0.00858713 Diisoheptadecanoylphosphatidylglycerol + 0.00858713 Dianteisoheptadecanoylphosphatidylglycerol + 0.00180606 Stearoyllipoteichoic acid (n=24), linked, unsubstituted + 0.00180606 Isoheptadecanoyllipoteichoic acid (n=24), linked, unsubstituted + 0.00180606 Anteisoheptadecanoyllipoteichoic acid (n=24), linked, unsubstituted + 0.00180606 Stearoyllipoteichoic acid (n=24), linked, glucose substituted + 0.00180606 Isoheptadecanoyllipoteichoic acid (n=24), linked, glucose substituted + 0.00180606 Anteisoheptadecanoyllipoteichoic acid (n=24), linked, glucose substituted + 0.00180606 Stearoyllipoteichoic acid (n=24), linked, N-acetyl-D-glucosamine + 0.00180606 Isoheptadecanoyllipoteichoic acid (n=24), linked, N-acetyl-D-glucosamine + 0.00180606 Anteisoheptadecanoyllipoteichoic acid (n=24), linked, N-acetyl-D-glucosamine + 0.00180606 Stearoyllipoteichoic acid (n=24), linked, D-alanine substituted + 0.00180606 Isoheptadecanoyllipoteichoic acid (n=24), linked, D-alanine substituted + 0.00180606 Anteisoheptadecanoyllipoteichoic acid (n=24), linked, D-alanine substituted + 0.00858713 Stearoylcardiolipin (B. subtilis) + 0.00858713 Isoheptadecanoylcardiolipin (B. subtilis) + 0.00858713 Anteisoheptadecanoylcardiolipin (B. subtilis) + Protein biosynthesis + DNA replication + RNA transcription => 45.354 H2O + 41.257 ADP + 41.2491 Phosphate + 0.184896 PPi + 0.00793966 Dimethylbenzimidazole + 0.00793966 Cobinamide + Biomass + 0.00793966 apo-ACP + 0.00722423 Peptidoglycan polymer (n-1 subunits)